GDP-glucose biosynthesis in an organism or community that the file does not name
Subsystem of TRUNC_100 (petemeng/metagenomics-best-practices), a genome-scale metabolic model of an organism or community that the file does not name. It holds 42 reactions and 2 genes.

1. ATP:D-glucose 6-phosphotransferase (rxn00216_c0), EC 2.7.1.1, 2.7.1.2
   ATP + D-Glucose → H+ + ADP + D-glucose-6-phosphate  (cytosol)
   Genes: TRUNC_100__k141_12914_18
   KEGG R00299; MetaNetX MNXR100612

2. alpha-D-Glucose 1-phosphate 1,6-phosphomutase (rxn00704_c0), EC 5.4.2.2
   Glucose-1-phosphate ⇌ D-glucose-6-phosphate  (cytosol)
   Genes: TRUNC_100__k141_29874_32
   KEGG R08639; MetaNetX MNXR102548

3. ITP:D-glucose 6-phosphotransferase (rxn00518_c0), EC 2.7.1.1, 2.7.1.2
   D-Glucose + ITP → H+ + D-glucose-6-phosphate + IDP  (cytosol)
   Genes: TRUNC_100__k141_12914_18
   KEGG R00725; MetaNetX MNXR105324

4. ATP:D-fructose 6-phosphotransferase (rxn00547_c0), EC 2.7.1.1, 2.7.1.2
   ATP + D-Fructose → H+ + ADP + D-fructose-6-phosphate  (cytosol)
   Genes: TRUNC_100__k141_12914_18
   KEGG R00760; MetaNetX MNXR106668

5. ITP:D-fructose 6-phosphotransferase (rxn00635_c0), EC 2.7.1.1, 2.7.1.2
   ITP + D-Fructose → H+ + IDP + D-fructose-6-phosphate  (cytosol)
   Genes: TRUNC_100__k141_12914_18
   KEGG R00876; MetaNetX MNXR106729

6. D-Ribose 1,5-phosphomutase (rxn00778_c0), EC 5.4.2.2
   Ribose 1-phosphate ⇌ ribose-5-phosphate  (cytosol)
   Genes: TRUNC_100__k141_29874_32
   MetaNetX MNXR106810

7. dATP:D-glucose 6-phosphotransferase (rxn00841_c0), EC 2.7.1.1, 2.7.1.2
   D-Glucose + dATP → H+ + D-glucose-6-phosphate + dADP  (cytosol)
   Genes: TRUNC_100__k141_12914_18
   KEGG R01139; MetaNetX MNXR105325

8. dATP:D-fructose 6-phosphotransferase (rxn00842_c0), EC 2.7.1.1, 2.7.1.2
   D-Fructose + dATP → H+ + D-fructose-6-phosphate + dADP  (cytosol)
   Genes: TRUNC_100__k141_12914_18
   KEGG R01140; MetaNetX MNXR106836

9. ATP:D-mannose 6-phosphotransferase (rxn00975_c0), EC 2.7.1.1, 2.7.1.2
   ATP + D-Mannose → H+ + ADP + D-mannose-6-phosphate  (cytosol)
   Genes: TRUNC_100__k141_12914_18
   KEGG R01326; MetaNetX MNXR95795

10. ITP:D-mannose 6-phosphotransferase (rxn00976_c0), EC 2.7.1.1, 2.7.1.2
   ITP + D-Mannose → H+ + IDP + D-mannose-6-phosphate  (cytosol)
   Genes: TRUNC_100__k141_12914_18
   KEGG R01327; MetaNetX MNXR105328

11. dATP:D-mannose 6-phosphotransferase (rxn00978_c0), EC 2.7.1.1, 2.7.1.2
   dATP + D-Mannose → H+ + D-mannose-6-phosphate + dADP  (cytosol)
   Genes: TRUNC_100__k141_12914_18
   KEGG R01330; MetaNetX MNXR105329

12. ATP:beta-D-glucose 6-phosphotransferase (rxn01169_c0), EC 2.7.1.1, 2.7.1.2
   ATP + beta-D-Glucose → H+ + ADP + beta-D-Glucose 6-phosphate  (cytosol)
   Genes: TRUNC_100__k141_12914_18
   KEGG R01600; MetaNetX MNXR107081

13. alpha-D-glucose 1,6-phosphomutase (rxn12204_c0), EC 5.4.2.2
   Glucose-1-phosphate ⇌ beta-D-Glucose 6-phosphate  (cytosol)
   Genes: TRUNC_100__k141_29874_32

14. ATP:D-glucosamine 6-phosphotransferase (rxn01439_c0), EC 2.7.1.1, 2.7.1.2
   ATP + GLUM → H+ + ADP + D-Glucosamine phosphate  (cytosol)
   Genes: TRUNC_100__k141_12914_18
   KEGG R01961; MetaNetX MNXR100613

15. ITP:D-glucosamine 6-phosphotransferase (rxn01442_c0), EC 2.7.1.1, 2.7.1.2
   ITP + GLUM → H+ + IDP + D-Glucosamine phosphate  (cytosol)
   Genes: TRUNC_100__k141_12914_18
   KEGG R01964; MetaNetX MNXR105330

16. dATP:D-glucosamine 6-phosphotransferase (rxn01443_c0), EC 2.7.1.1, 2.7.1.2
   dATP + GLUM → H+ + D-Glucosamine phosphate + dADP  (cytosol)
   Genes: TRUNC_100__k141_12914_18
   KEGG R01965; MetaNetX MNXR105331

17. ATP:D-hexose 6-phosphotransferase (rxn02042_c0), EC 2.7.1.1, 2.7.1.2
   ATP + D-Hexose → ADP + D-Hexose 6-phosphate  (cytosol)
   Genes: TRUNC_100__k141_12914_18
   KEGG R02848; MetaNetX MNXR107773

18. ITP:D-hexose 6-phosphotransferase (rxn02043_c0), EC 2.7.1.1, 2.7.1.2
   ITP + D-Hexose → IDP + D-Hexose 6-phosphate  (cytosol)
   Genes: TRUNC_100__k141_12914_18
   KEGG R02849; MetaNetX MNXR107774

19. dATP:D-hexose 6-phosphotransferase (rxn02044_c0), EC 2.7.1.1, 2.7.1.2
   dATP + D-Hexose → dADP + D-Hexose 6-phosphate  (cytosol)
   Genes: TRUNC_100__k141_12914_18
   KEGG R02850; MetaNetX MNXR107775

20. ATP:D-hexose 6-phosphotransferase (rxn02057_c0), EC 2.7.1.1, 2.7.1.2
   ATP + Sorbitol → H+ + ADP + Sorbitol 6-phosphate  (cytosol)
   Genes: TRUNC_100__k141_12914_18
   KEGG R02865; MetaNetX MNXR107786

21. ITP:D-hexose 6-phosphotransferase (rxn02059_c0), EC 2.7.1.1, 2.7.1.2
   ITP + Sorbitol → H+ + IDP + Sorbitol 6-phosphate  (cytosol)
   Genes: TRUNC_100__k141_12914_18
   KEGG R02867; MetaNetX MNXR107788

22. dATP:D-hexose 6-phosphotransferase (rxn02060_c0), EC 2.7.1.1, 2.7.1.2
   dATP + Sorbitol → H+ + dADP + Sorbitol 6-phosphate  (cytosol)
   Genes: TRUNC_100__k141_12914_18
   KEGG R02868; MetaNetX MNXR107789

23. alpha-D-Hexose 1-phosphate 1,6-phosphomutase (rxn02379_c0), EC 5.4.2.2
   alpha-D-Hexose 1-phosphate ⇌ alpha-D-Hexose 6-phosphate  (cytosol)
   Genes: TRUNC_100__k141_29874_32
   KEGG R03319; MetaNetX MNXR108091

24. ITP:D-glucose 6-phosphotransferase (rxn15058_c0), EC 2.7.1.1, 2.7.1.2
   ITP + ALPHA-D-GLUCOSE → H+ + IDP + 6-O-phosphonato-alpha-D-glucopyranose  (cytosol)
   Genes: TRUNC_100__k141_12914_18

25. ITP:D-glucose 6-phosphotransferase (rxn15059_c0), EC 2.7.1.1, 2.7.1.2
   ITP + beta-D-Glucose → H+ + IDP + beta-D-Glucose 6-phosphate  (cytosol)
   Genes: TRUNC_100__k141_12914_18

26. ATP:D-fructose 6-phosphotransferase (rxn15081_c0), EC 2.7.1.1, 2.7.1.2
   ATP + D-Fructose → H+ + ADP + 6-O-phosphonato-beta-D-fructofuranose  (cytosol)
   Genes: TRUNC_100__k141_12914_18

27. ITP:D-fructose 6-phosphotransferase (rxn15084_c0), EC 2.7.1.1, 2.7.1.2
   ITP + D-Fructose → H+ + IDP + 6-O-phosphonato-beta-D-fructofuranose  (cytosol)
   Genes: TRUNC_100__k141_12914_18

28. D-Ribose 1,5-phosphomutase (rxn15115_c0), EC 5.4.2.2
   Ribose 1-phosphate ⇌ alpha-D-Ribose 5-phosphate  (cytosol)
   Genes: TRUNC_100__k141_29874_32

29. dATP:D-glucose 6-phosphotransferase (rxn15148_c0), EC 2.7.1.1, 2.7.1.2
   dATP + ALPHA-D-GLUCOSE → H+ + dADP + 6-O-phosphonato-alpha-D-glucopyranose  (cytosol)
   Genes: TRUNC_100__k141_12914_18

30. dATP:D-glucose 6-phosphotransferase (rxn15149_c0), EC 2.7.1.1, 2.7.1.2
   dATP + beta-D-Glucose → H+ + dADP + beta-D-Glucose 6-phosphate  (cytosol)
   Genes: TRUNC_100__k141_12914_18

31. dATP:D-fructose 6-phosphotransferase (rxn15150_c0), EC 2.7.1.1, 2.7.1.2
   D-Fructose + dATP → H+ + dADP + 6-O-phosphonato-beta-D-fructofuranose  (cytosol)
   Genes: TRUNC_100__k141_12914_18

32. ATP:D-mannose 6-phosphotransferase (rxn15173_c0), EC 2.7.1.1, 2.7.1.2
   ATP + ALPHA-D-MANNOSE → H+ + ADP + D-mannose-6-phosphate  (cytosol)
   Genes: TRUNC_100__k141_12914_18

33. ATP:D-mannose 6-phosphotransferase (rxn15174_c0), EC 2.7.1.1, 2.7.1.2
   ATP + beta-D-Mannose → H+ + ADP + D-mannose-6-phosphate  (cytosol)
   Genes: TRUNC_100__k141_12914_18

34. ITP:D-mannose 6-phosphotransferase (rxn15175_c0), EC 2.7.1.1, 2.7.1.2
   ITP + ALPHA-D-MANNOSE → H+ + IDP + D-mannose-6-phosphate  (cytosol)
   Genes: TRUNC_100__k141_12914_18

35. ITP:D-mannose 6-phosphotransferase (rxn15176_c0), EC 2.7.1.1, 2.7.1.2
   ITP + beta-D-Mannose → H+ + IDP + D-mannose-6-phosphate  (cytosol)
   Genes: TRUNC_100__k141_12914_18

36. dATP:D-mannose 6-phosphotransferase (rxn15180_c0), EC 2.7.1.1, 2.7.1.2
   dATP + ALPHA-D-MANNOSE → H+ + D-mannose-6-phosphate + dADP  (cytosol)
   Genes: TRUNC_100__k141_12914_18

37. dATP:D-mannose 6-phosphotransferase (rxn15181_c0), EC 2.7.1.1, 2.7.1.2
   dATP + beta-D-Mannose → H+ + D-mannose-6-phosphate + dADP  (cytosol)
   Genes: TRUNC_100__k141_12914_18

38. ATP:alpha-D-glucose 6-phosphotransferase (rxn15249_c0), EC 2.7.1.1, 2.7.1.2
   ATP + ALPHA-D-GLUCOSE → H+ + ADP + 6-O-phosphonato-alpha-D-glucopyranose  (cytosol)
   Genes: TRUNC_100__k141_12914_18

39. ATP:D-glucosamine 6-phosphotransferase (rxn15284_c0), EC 2.7.1.1, 2.7.1.2
   ATP + beta-D-Glucosamine → H+ + ADP + D-Glucosamine phosphate  (cytosol)
   Genes: TRUNC_100__k141_12914_18

40. ITP:D-glucosamine 6-phosphotransferase (rxn15287_c0), EC 2.7.1.1, 2.7.1.2
   ITP + beta-D-Glucosamine → H+ + IDP + D-Glucosamine phosphate  (cytosol)
   Genes: TRUNC_100__k141_12914_18

41. dATP:D-glucosamine 6-phosphotransferase (rxn15288_c0), EC 2.7.1.1, 2.7.1.2
   dATP + beta-D-Glucosamine → H+ + D-Glucosamine phosphate + dADP  (cytosol)
   Genes: TRUNC_100__k141_12914_18

42. ATP:D-fructose 6-phosphotransferase (rxn15435_c0), EC 2.7.1.1, 2.7.1.2
   ATP + FRUCTOSE → H+ + ADP + 6-O-phosphonato-beta-D-fructofuranose  (cytosol)
   Genes: TRUNC_100__k141_12914_18